Chloroalkane and chloroalkene degradation - Sulfobacillus acidophilus DSM 10332
KEGG pathway sap00625
Organism: Sulfobacillus acidophilus DSM 10332 (Prokaryotes > Bacteria > Clostridia > Sulfobacillus)
Derived from the reference map by orthology, which does not show that the pathway is active here.
Class: Metabolism > Xenobiotics biodegradation and metabolism

Reactions
Formaldehyde => Formate. Formaldehyde + NAD+ + H2O <=> Formate + NADH + H+ (R00604, EC 1.2.1.46). Catalysed by glutathione-independent formaldehyde dehydrogenase: Sulac_0940.
Chloroacetaldehyde => Chloroacetic acid. Chloroacetaldehyde + NAD+ + H2O <=> Chloroacetic acid + NADH + H+ (R05286, EC 1.2.1.3). Catalysed by aldehyde dehydrogenase (NAD+): Sulac_1635.
trans-3-Chloroallyl aldehyde => trans-3-Chloroacrylic acid. trans-3-Chloroallyl aldehyde + H2O <=> trans-3-Chloroacrylic acid + 2 H+ (R05237, EC 1.2.1.3). Catalysed by aldehyde dehydrogenase (NAD+): Sulac_1635.
cis-3-Chloroallyl aldehyde => cis-3-Chloroacrylic acid. cis-3-Chloroallyl aldehyde + H2O <=> cis-3-Chloroacrylic acid + 2 H+ (R05238, EC 1.2.1.3). Catalysed by aldehyde dehydrogenase (NAD+): Sulac_1635.
